One subsystem of MJR8396C (wtscott31/megasphaera-mjr8396c-gem), a genome-scale metabolic model of an organism or community that the file does not name: 6 reactions and 3 genes.

- H2O + NAD + D-Erythrose4-phosphate ⇌ 2 H+ + NADH + 4-Phosphoerythronate in the cytosol. D-erythrose 4-phosphate:NAD+ oxidoreductase (EC 1.2.1.72), encoded by KQ958144_1_62. KEGG R01825; MetaNetX MNXR97842.
- 2-Oxoglutarate + phosphoserine ⇌ L-Glutamate + 3-Phosphonooxypyruvate in the cytosol. 3-Phosphoserine:2-oxoglutarate aminotransferase (EC 2.6.1.52), encoded by KQ958162_1_12. KEGG R04173; MetaNetX MNXR103225.
- 2-Oxoglutarate + 4-(Phosphonooxy)-threonine ⇌ L-Glutamate + 2-Oxo-3-hydroxy-4-phosphobutanoate in the cytosol. O-Phospho-4-hydroxy-L-threonine:2-oxoglutarate aminotransferase (EC 2.6.1.52), encoded by KQ958162_1_12. KEGG R05085; MetaNetX MNXR102169.
- H+ + Pyruvate + Glyceraldehyde3-phosphate → CO2 + 1-deoxy-D-xylulose5-phosphate in the cytosol. 1-Deoxy-D-xylulose-5-phosphate pyruvate-lyase (carboxylating) (EC 2.2.1.7), no gene assigned. KEGG R05636; MetaNetX MNXR97831.
- NAD + 4-(Phosphonooxy)-threonine ⇌ H+ + NADH + 2-Amino-3-oxo-4-phosphonooxybutyrate in the cytosol. NAD-dependent threonine 4-phosphate dehydrogenase (EC 1.1.1.262), encoded by KQ958143_1_72. KEGG R05681; MetaNetX MNXR109761.
- NAD + 4-(Phosphonooxy)-threonine → CO2 + NADH + 3-Amino-2-oxopropyl phosphate in the cytosol. 4-(phosphonooxy)threonine:NAD oxidoreductase (EC 1.1.1.262), encoded by KQ958143_1_72. KEGG R05837; MetaNetX MNXR109874.

Subsystem: pyridoxal 5'-phosphate biosynthesis I